porphyrin and chlorophyll metabolism in an organism or community that the file does not name
Subsystem of Model Exported from COBRA Toolbox (emilpaulitz/PCM), a genome-scale metabolic model of an organism or community that the file does not name. It holds 22 reactions and 10 genes.

- NADP+ + Chlorophyllide a <-> NADPH + H+, proton + Protochlorophyllide in the chloroplast. Chlorophyllide-a:NADP+ 7,8-oxidoreductase (EC 1.3.1.33), no gene assigned.
- NADPH + H+, proton + L-Glutamyl-tRNA(Glu) <-> NADP+ + tRNA(Glu) + S-4-Amino-5-oxopentanoate in the chloroplast. L-glutamate-semialdehyde: NADP+ oxidoreductase(L-glutamyl-tRNA(Glu)-forming) (EC 1.2.1.70), encoded by KI387_011705.
- S-4-Amino-5-oxopentanoate -> 5-Aminolevulinate in the chloroplast. (S)-4-Amino-5-oxopentanoate 4,5-aminomutase (EC 5.4.3.8), encoded by lcl_JAHRHJ020000001.1_prot_KAH9329425.1_1575.
- 2 5-Aminolevulinate -> 2 H2O, water + H+, proton + Porphobilinogen in the chloroplast. porphobilinogen synthase (EC 4.2.1.24), encoded by KI387_015201. KEGG R00036.
- H2O, water + 4 Porphobilinogen -> 4 Ammonia + Hydroxymethylbilane in the chloroplast. uroporphyrinogen I synthetase d0 (EC 2.5.1.61), no gene assigned. KEGG R00084.
- Hydroxymethylbilane <-> H2O, water + Uroporphyrinogen_III in the chloroplast. URO-synthase_d0 (EC 4.2.1.75), no gene assigned. KEGG R03165.
- H2O, water + Adenosine 5-triphosphate + Magnesium_cation + Protoporphyrin <-> Adenosine 5-diphosphate + Orthophosphate + 3 H+, proton + Magnesium_protoporphyrin in the chloroplast. Mg-protoporphyrin IX magnesio-lyase d0 (EC 6.6.1.1), encoded by (At1g08520 and At4g18480 and At5g13630) or (At1g08520 and At5g13630 and At5g45930). KEGG R03877.
- NADPH + H+, proton + Divinylprotochlorophyllide -> NADP+ + Protochlorophyllide in the chloroplast. chlorophyllide-a:NADP+ oxidoreductase (EC 1.3.1.75), no gene assigned.
- NADPH + O2, oxygen + H+, proton + Chlorophyllide a -> H2O, water + NADP+ + 7(1)-Hydroxychlorophyllide_a in the chloroplast. chlorophyllide-a,NADPH:oxygen 7(1)-oxidoreductase (hydroxylating) (EC 1.14.13.122), encoded by KI387_031803.
- NADPH + O2, oxygen + H+, proton + 7(1)-Hydroxychlorophyllide_a -> 2 H2O, water + NADP+ + Chlorophyllide_b in the chloroplast. 7(1)-hydroxychlorophyllide-a,NADPH:oxygen 7(1)-oxidoreductase (EC 1.14.13.122), encoded by KI387_031803.
- 2 H+, proton + [PR010401] Phytyl_diphosphate + Chlorophyllide_b <-> Diphosphate, Pyrophosphate + [PR010401] Chlorophyll_b in the chloroplast. chlorophyll synthase (EC 2.5.1.62), no gene assigned. KEGG R09067.
- H+, proton + Chlorophyllide a + [PR010401] Phytyl_diphosphate <-> Diphosphate, Pyrophosphate + [PR010401] Chlorophyll_a in the chloroplast. chlorophyll synthase (EC 2.5.1.62), no gene assigned. KEGG R06284.
- NAD+ + 7(1)-Hydroxychlorophyll_a <-> NADH + [PR010401] Chlorophyll_b in the chloroplast. chlorophyllide b reductase d0 (EC 1.1.1.294), encoded by KI387_017785. KEGG R09069.
- NADP+ + 7(1)-Hydroxychlorophyll_a <-> NADPH + [PR010401] Chlorophyll_b in the chloroplast. chlorophyllide b reductase d0 (EC 1.1.1.294), encoded by KI387_017785. KEGG R09070.
- NAD+ + 7(1)-Hydroxychlorophyllide_a <-> NADH + H+, proton + Chlorophyllide_b in the chloroplast. chlorophyllide b reductase d0 (EC 1.1.1.294), encoded by KI387_017785. KEGG R08914.
- 2 NADPH + 2 O2, oxygen + 2 H+, proton + Chlorophyllide a -> 3 H2O, water + 2 NADP+ + Chlorophyllide_b in the chloroplast. chlorophyllide-a oxygenase (EC 1.14.13.122), encoded by KI387_031803.
- NADP+ + 7(1)-Hydroxychlorophyllide_a <-> NADPH + H+, proton + Chlorophyllide_b in the chloroplast. chlorophyllide b reductase d0 (EC 1.1.1.294), encoded by KI387_017785. KEGG R08915.
- 4 H+, proton + Uroporphyrinogen_III -> 4 CO2, carbon dioxide + Coproporphyrinogen_III in the chloroplast. uroporphyrinogen III decarboxylase d0 (EC 4.1.1.37), no gene assigned. KEGG R03197.
- O2, oxygen + 2 H+, proton + Coproporphyrinogen_III -> 2 H2O, water + 2 CO2, carbon dioxide + Protoporphyrinogen_IX in the chloroplast. coproporphyrinogen III oxidase d0 (EC 1.3.3.3), encoded by KI387_001950. KEGG R03220.
- 3 O2, oxygen + Protoporphyrinogen_IX -> 3 Hydrogen peroxide + Protoporphyrin in the chloroplast. protoporphyrinogen-IX:oxygen oxidoreductase (EC 1.3.3.4), no gene assigned.
- S-Adenosylmethionine + Magnesium_protoporphyrin <-> Adenosylhomocysteine + Magnesium protoporphyrin monomethyl ester in the chloroplast. S-adenosyl-L-methionine:magnesium-protoporphyrin-IX O-methyltransferase (EC 2.1.1.11), no gene assigned.
- Adenosine 5-triphosphate + Glutamate + tRNA(Glu) -> Diphosphate, Pyrophosphate + Adenosine 5-monophosphate + L-Glutamyl-tRNA(Glu) in the chloroplast. glutamate-tRNA synthetase (EC 6.1.1.17), no gene assigned. KEGG R05578.